Core_model_1_0_0_alpha (Subasree514/Flux_Simulations): ascorbateglutathionecycle
Organism: an organism or community that the file does not name
5 reactions.

1. 1.8.5.1-RXN:Glutathione dehydrogenase (ascorbate) (1.8.5.1_RXN_m)
   2 GSH + L-DEHYDRO-ASCORBATE -> OXIDIZED-GLUTATHIONE + L-Ascorbate  (mitochondrion)

2. 1.8.5.1-RXN:Glutathione dehydrogenase (ascorbate) (1.8.5.1_RXN_p)
   L-DEHYDRO-ASCORBATE + 2 GSH -> OXIDIZED-GLUTATHIONE + L-Ascorbate  (plastid)

3. RXN-3521:NIL (RXN_3521_p), EC 1.11.1.11
   2 L-Ascorbate + HYDROGEN-PEROXIDE -> 2 H2O + 2 monodehydroascorbate radical  (plastid)

4. RXN-3522:NIL (RXN_3522_p), EC 1.6.5.4
   H+ + NADPH + 2 monodehydroascorbate radical -> NADP + 2 L-Ascorbate  (plastid)

5. RXN-3523:NIL (RXN_3523_p)
   2 monodehydroascorbate radical -> L-DEHYDRO-ASCORBATE + L-Ascorbate  (plastid)